Fructose and mannose metabolism in an organism or community that the file does not name
Subsystem of GCF_023008265.1 (pascalaldo/bigg_models_data), a genome-scale metabolic model of an organism or community that the file does not name. It holds 8 reactions and 13 genes.
The model file names no subsystems; reactions are grouped by the subsystem or pathway that their identifiers have in BiGG, VMH, KEGG or MetaCyc, so a group may be only a fragment of its pathway.

1. A6PAG
   ATP + D-Galactose => ADP + D-Galactose 6-phosphate + H+  (cytosol)
   Genes: CLOINNGCF_023008265_14715

2. A6PAG2
   ATP + Beta D-Galactose => ADP + D-Galactose 6-phosphate + H+  (cytosol)
   Genes: CLOINNGCF_023008265_14715

3. ABFPT2
   ATP + Beta-D-fructose => ADP + D-Fructose 6-phosphate + H+  (cytosol)

4. CD6P
   CTP + D-Fructose 6-phosphate => CDP + D-Fructose 1,6-bisphosphate + H+  (cytosol)
   Genes: CLOINNGCF_023008265_14480

5. ID6P
   D-Fructose 6-phosphate + ITP => D-Fructose 1,6-bisphosphate + H+ + IDP  (cytosol)
   Genes: CLOINNGCF_023008265_14480

6. UTP:D-fructose-6-phosphate 1-phosphotransferase EC:2.7.1.11
   D-Fructose 6-phosphate + UTP => D-Fructose 1,6-bisphosphate + H+ + UDP  (cytosol)
   Genes: CLOINNGCF_023008265_14480

7. D Fructose 1 phosphate D glyceraldehyde 3 phosphate lyase, EC 4.1.2.13
   D-Fructose 1-phosphate <=> Dihydroxyacetone phosphate + D-Glyceraldehyde  (cytosol)
   Genes: CLOINNGCF_023008265_07355 or CLOINNGCF_023008265_16275 or CLOINNGCF_023008265_16330 or CLOINNGCF_023008265_16680 or CLOINNGCF_023008265_18615 or CLOINNGCF_023008265_18780 or CLOINNGCF_023008265_20495

8. D sorbitol dehydrogenase  D fructose producing, EC 1.1.1.14, 1.1.1.15
   NAD+ + D-Sorbitol => D-Fructose + H+ + NADH  (cytosol)
   Genes: CLOINNGCF_023008265_18810 or CLOINNGCF_023008265_18870 or CLOINNGCF_023008265_19050 or CLOINNGCF_023008265_20355

Genes: CLOINNGCF_023008265_14715, CLOINNGCF_023008265_14480, CLOINNGCF_023008265_07355, CLOINNGCF_023008265_16275, CLOINNGCF_023008265_16330, CLOINNGCF_023008265_16680, CLOINNGCF_023008265_18615, CLOINNGCF_023008265_18780, CLOINNGCF_023008265_20495, CLOINNGCF_023008265_18810, CLOINNGCF_023008265_18870, CLOINNGCF_023008265_19050, CLOINNGCF_023008265_20355